2702.94 (emmamglass/Gardnerella_Pangenome): Sphingolipid metabolism
Organism: Gardnerella vaginalis
4 reactions and 5 genes.
The model file names no subsystems; reactions are grouped by the subsystem or pathway that their identifiers have in BiGG, VMH, KEGG or MetaCyc, so a group may be only a fragment of its pathway.
Gene identifiers with a prefix, such as sij:SCIP_0052, appear to be sequence matches in KEGG and can belong to other species.

reaction | equation | compartment | EC | gene rule | PMID
rxn33707_c: Digalactosylceramide galactohydrolase | Digalactosylceramide + H2O <-> Cerebroside + beta D-Galactose | cytosol | 3.2.1.22 | sij:SCIP_0052 | -
rxn06798_c: Sulfatide sulfohydrolase | Sulfatide + H2O <-> Sulfate + H+ + Cerebroside | cytosol | 3.1.6.1, 3.1.6.8 | vir:X953_15095 | -
rxn15402_c: R06099 | LacCer + H2O <-> Glucocerebroside + alpha-D-Galactose | cytosol | 3.2.1.23 | bde:BDP_0222 or bdn:BBDE_1563 | -
rxn15218_c: D-Glucosyl-N-acylsphingosine glucohydrolase | H2O + Glucocerebroside <-> Ceramide + ALPHA-D-GLUCOSE | cytosol | 3.2.1.45 | sij:SCIP_1055 | -